One subsystem of Path2Models BMID000000140290, a genome-scale metabolic model of Zobellia galactanivorans (strain DSM 12802 / CIP 106680 / NCIMB 13871 / Dsij): 2 reactions and 1 gene.
The model assigns no subsystems; reactions are grouped by the KEGG pathway of their KEGG reaction, so a group may be only a fragment of its pathway. Arrows are two-way because the pipeline did not curate directions.

1. 1-hydroxymethylnaphthalene:NAD+ oxidoreductase, EC 1.1.1.1
   H(+) + NADH(2-) + 1-naphthaldehyde <-> (1-naphthyl)methanol + NAD(+)  (intracellular)
   Genes: zobellia_4674
   KEGG R06917

2. (2-naphthyl)methanol:NAD+ oxidoreductase, EC 1.1.1.1, 1.1.1.90
   H(+) + NADH(2-) + 2-naphthaldehyde <-> (2-naphthyl)methanol + NAD(+)  (intracellular)
   Genes: zobellia_4674
   KEGG R06927

Subsystem: Naphthalene degradation